Cell wall biosynthesis in Bacteroides ureolyticus DSM 20703
Subsystem of AGORA2 Bacteroides ureolyticus DSM 20703, a genome-scale metabolic model of Bacteroides ureolyticus DSM 20703, version 2.01. It holds 34 reactions and 20 genes.

1. R07384
   CMP + 2 H+ + Plasmenylethanolamine <=> 1-Alkenyl-2-acylglycerol + CDP-ethanolamine(1-)  (cytosol)
   Genes: g.29563.CDS.852

2. Ethanolamine ammonia-lyase, EC 4.3.1.7
   Ethanolamine => Acetaldehyde + Ammonium  (cytosol)
   Genes: g.29563.CDS.959 or g.29563.CDS.706

3. glucosamine-1-phosphate N-acetyltransferase, EC 2.3.1.157
   Acetyl-CoA + D-Glucosamine 1-phosphate => N-Acetyl-D-glucosamine 1-phosphate + CoA + H+  (cytosol)
   Genes: 1121102.3.878_5_4.peg

4. glutamine synthetase (uaaAgld), EC 6.3.1.2
   ATP + Ammonium + Undecaprenyl-diphospho-N-acetylmuramoyl-(N-acetylglucosamine)-L-alanyl-D-glutamyl-L-lysyl-D-alanyl-D-alanine => ADP + H+ + phosphate + Undecaprenyl-diphospho-N-acetylmuramoyl-(N-acetylglucosamine)-L-alanyl-D-glutaminyl-L-lysyl-D-alanyl-D-alanine  (cytosol)
   Genes: g.29563.CDS.1172

5. Hexadecanoyl(palmitoyl)-glycerol-3-phosphate O-acyltransferase
   Glycerol 3-phosphate + fa6coa,Iso-C16:0 CoA Isohexadecanoyl-CoA <=> 1-hexadecanoyl-sn-glycerol 3-phosphate + CoA  (cytosol)
   Genes: g.29563.CDS.1163 and g.29563.CDS.1272

6. phosphoglucosamine mutase, EC 5.4.2.10
   D-Glucosamine 1-phosphate <=> D-Glucosamine 6-phosphate  (cytosol)
   Genes: 1121102.3.490_3.peg or 1121102.3.888_3.peg

7. Polyglycerol-phosphate alpha-glucosyltransferase
   Prenol-45n teichoic acid + 45 UDPglucose <=> 45 H+ + Prenol-45n teichoic acid-glucose substituted + 45 UDP  (cytosol)
   Genes: g.29563.CDS.1000 or g.29563.CDS.1083

8. Stearoyl-glycerol-3-phosphate O-acyltransferase
   Glycerol 3-phosphate + Stearoyl-CoA (n-C18:0CoA) => 1-octadecanoyl-sn-glycerol 3-phosphate + CoA  (cytosol)
   Genes: g.29563.CDS.1163 and g.29563.CDS.1272

9. Tetradecanoyl-CoA(myristoyl)-glycerol-3-phosphate O-acyltransferase
   Glycerol 3-phosphate + Tetradecanoyl-CoA (n-C14:0CoA) <=> 1-tetradecanoyl-sn-glycerol 3-phosphate + CoA  (cytosol)
   Genes: g.29563.CDS.1272 and g.29563.CDS.1163

10. DTDP-4-Dehydrorhamnose 3, 5-Epimerase, EC 5.1.3.13
   dTDP-4-dehydro-6-deoxy-alpha-D-glucose(2-) => dTDP-4-dehydro-6-deoxy-L-mannose(2-)  (cytosol)

11. Myristoyl-lipoteichoic acid synthesis n=24 linked glucose substituted
   Myristoyllipoteichoic acid (n=24), linked, unsubstituted + 24 UDPglucose <=> 24 H+ + Myristoyllipoteichoic acid (n=24), linked, glucose substituted + 24 UDP  (cytosol)
   Genes: g.29563.CDS.1083 or g.29563.CDS.1000

12. Palmitoyl-lipoteichoic acid synthesis n=24 linked glucose substituted
   Palmitoyllipoteichoic acid (n=24), linked, unsubstituted + 24 UDPglucose <=> 24 H+ + Palmitoyllipoteichoic acid (n=24), linked, glucose substituted + 24 UDP  (cytosol)
   Genes: g.29563.CDS.1083 or g.29563.CDS.1000

13. Stearoyl-lipoteichoic acsd synthesis n=24 linked glucose substituted
   Stearoyllipoteichoic acid (n=24), linked, unsubstituted + 24 UDPglucose <=> 24 H+ + Stearoyllipoteichoic acid (n=24), linked, glucose substituted + 24 UDP  (cytosol)
   Genes: g.29563.CDS.1000 or g.29563.CDS.1083

14. Anteisopentadecanoyl-lipoteichoic acid synthesis n=24 linked glucose substituted
   Anteisopentadecanoyllipoteichoic acid (n=24), linked, unsubstituted + 24 UDPglucose <=> Anteisopentadecanoyllipoteichoic acid (n=24), linked, glucose substituted + 24 H+ + 24 UDP  (cytosol)
   Genes: g.29563.CDS.1000 or g.29563.CDS.1083

15. Anteisoheptadecanoyl-lipoteichoic acid synthesis n=24 linked glucose substituted
   Anteisoheptadecanoyllipoteichoic acid (n=24), linked, unsubstituted + 24 UDPglucose <=> Anteisoheptadecanoyllipoteichoic acid (n=24), linked, glucose substituted + 24 H+ + 24 UDP  (cytosol)
   Genes: g.29563.CDS.1083 or g.29563.CDS.1000

16. Isotetradecanoyl-lipoteichoic acid synthesis n=24 linked glucose substituted
   Isotetradecanoyllipoteichoic acid (n=24), linked, unsubstituted + 24 UDPglucose <=> 24 H+ + Isotetradecanoyllipoteichoic acid (n=24), linked, glucose substituted + 24 UDP  (cytosol)
   Genes: g.29563.CDS.1083 or g.29563.CDS.1000

17. Isopentadecanoyl-lipoteichoic acid synthesis n=24 linked glucose substituted
   Isopentadecanoyllipoteichoic acid (n=24), linked, unsubstituted + 24 UDPglucose <=> 24 H+ + Isopentadecanoyllipoteichoic acid (n=24), linked, glucose substituted + 24 UDP  (cytosol)
   Genes: g.29563.CDS.1000 or g.29563.CDS.1083

18. Isohexadecanoyl-lipoteichoic acid synthesis n=24 linked glucose substituted
   Isohexadecanoyllipoteichoic acid (n=24), linked, unsubstituted + 24 UDPglucose <=> 24 H+ + Isohexadecanoyllipoteichoic acid (n=24), linked, glucose substituted + 24 UDP  (cytosol)
   Genes: g.29563.CDS.1083 or g.29563.CDS.1000

19. Isoheptadecanoyl-lipoteichoic acid synthesis n=24 linked glucose substituted
   Isoheptadecanoyllipoteichoic acid (n=24), linked, unsubstituted + 24 UDPglucose <=> 24 H+ + Isoheptadecanoyllipoteichoic acid (n=24), linked, glucose substituted + 24 UDP  (cytosol)
   Genes: g.29563.CDS.1083 or g.29563.CDS.1000

20. UDP-N-acetylenolpyruvoylglucosamine reductase, EC 1.1.1.158
   H+ + NADPH + UDP-N-acetyl-3-O-(1-carboxyvinyl)-D-glucosamine => NADP+ + UDP-N-acetylmuramate  (cytosol)
   Genes: g.29563.CDS.1031

21. UDP-N-acetylmuramoyl-L-alanine synthetase, EC 6.3.2.8
   L-alanine + ATP + UDP-N-acetylmuramate => ADP + H+ + phosphate + UDP-N-acetylmuramoyl-L-alanine  (cytosol)
   Genes: g.29563.CDS.1682

22. UDP-N-acetylmuramoyl-L-alanyl-D-glutamate synthetase, EC 6.3.2.9
   ATP + D-Glutamate + UDP-N-acetylmuramoyl-L-alanine => ADP + H+ + phosphate + UDP-N-acetylmuramoyl-L-alanyl-D-glutamate  (cytosol)
   Genes: g.29563.CDS.130

23. UDP-N-acetylmuramoyl-L-alanyl-D-glutamyl-meso-2,6-diaminopimelate synthetase, EC 6.3.2.13
   meso-2,6-Diaminoheptanedioate + ATP + UDP-N-acetylmuramoyl-L-alanyl-D-glutamate => ADP + H+ + phosphate + UDP-N-acetylmuramoyl-L-alanyl-D-gamma-glutamyl-meso-2,6-diaminopimelate  (cytosol)
   Genes: g.29563.CDS.918

24. UDP-N-acetylmuramoyl-L-alanyl-D-glutamyl-meso-2,6-diaminopimeloyl-D-alanyl-D-alanine synthetase, EC 6.3.2.15
   D-Alanyl-D-alanine + ATP + UDP-N-acetylmuramoyl-L-alanyl-D-gamma-glutamyl-meso-2,6-diaminopimelate => ADP + H+ + phosphate + UDP-N-acetylmuramoyl-L-alanyl-D-glutamyl-meso-2,6-diaminopimeloyl-D-alanyl-D-alanine  (cytosol)
   Genes: g.29563.CDS.1088

25. phospho-N-acetylmuramoyl-pentapeptide-transferase (meso-2,6-diaminopimelate), EC 2.7.8.13
   Undecaprenyl phosphate + UDP-N-acetylmuramoyl-L-alanyl-D-glutamyl-meso-2,6-diaminopimeloyl-D-alanyl-D-alanine => Undecaprenyl-diphospho-N-acetylmuramoyl-L-alanyl-D-glutamyl-meso-2,6-diaminopimeloyl-D-alanyl-D-alanine + UMP  (cytosol)
   Genes: g.29563.CDS.852

26. UDP-N-acetylglucosamine-N-acetylmuramyl-(pentapeptide)pyrophosphoryl-undecaprenol N-acetylglucosamine transferase, EC 2.4.1.227
   UDP-N-acetyl-alpha-D-glucosamine(2-) + Undecaprenyl-diphospho-N-acetylmuramoyl-L-alanyl-D-glutamyl-meso-2,6-diaminopimeloyl-D-alanyl-D-alanine => H+ + Undecaprenyl-diphospho-N-acetylmuramoyl-(N-acetylglucosamine)-L-ala-D-glu-meso-2,6-diaminopimeloyl-D-ala-D-ala + UDP  (cytosol)
   Genes: g.29563.CDS.910

27. glutamine synthetase (uaagmda), EC 6.3.1.2
   ATP + Ammonium + Undecaprenyl-diphospho-N-acetylmuramoyl-(N-acetylglucosamine)-L-ala-D-glu-meso-2,6-diaminopimeloyl-D-ala-D-ala => ADP + H+ + phosphate + Undecaprenyl-diphospho-N-acetylmuramoyl-(N-acetylglucosamine)-L-alanyl-D-glutaminyl-meso-2,6-diaminopimeloyl-D-alanyl-D-alanine  (cytosol)
   Genes: g.29563.CDS.1172

28. Peptidoglycan subunit synthesis
   Peptidoglycan polymer (n-1 subunits) + H+ + Undecaprenyl-diphospho-N-acetylmuramoyl-(N-acetylglucosamine)-L-ala-D-glu-meso-2,6-diaminopimeloyl-D-ala-D-ala => Peptidoglycan polymer (n subunits) + CO2 + Undecaprenyl diphosphate  (cytosol)
   Genes: g.29563.CDS.359

29. undecaprenyl-diphosphatase, EC 3.6.1.27
   H2O + Undecaprenyl diphosphate => H+ + phosphate + Undecaprenyl phosphate  (cytosol)
   Genes: g.29563.CDS.1689

30. phospho-N-acetylmuramoyl-pentapeptide-transferase (gamma-glutamate), EC 2.7.8.13
   UDP-N-acetylmuramoyl-L-alanyl-gamma-D-glutamyl-L-lysyl-D-alanyl-D-alanine + Undecaprenyl phosphate => Undecaprenyl-diphospho-N-acetylmuramoyl-L-alanyl-gamma-D-glutamyl-L-lysyl-D-alanyl-D-alanine + UMP  (cytosol)
   Genes: g.29563.CDS.852

31. UDP-N-acetylglucosamine-N-acetylmuramyl-(pentapeptide)pyrophosphoryl-undecaprenol N-acetylglucosamine transferase, EC 2.4.1.227
   Undecaprenyl-diphospho-N-acetylmuramoyl-L-alanyl-gamma-D-glutamyl-L-lysyl-D-alanyl-D-alanine + UDP-N-acetyl-alpha-D-glucosamine(2-) => H+ + Undecaprenyl-diphospho-N-acetylmuramoyl-(N-acetylglucosamine)-L-alanyl-gamma-D-glutamyl-L-lysyl-D-alanyl-D-alanine + UDP  (cytosol)
   Genes: g.29563.CDS.910

32. glutamine synthetase (uaaGgla), EC 6.3.1.2
   ATP + Ammonium + Undecaprenyl-diphospho-N-acetylmuramoyl-(N-acetylglucosamine)-L-alanyl-gamma-D-glutamyl-L-lysyl-D-alanyl-D-alanine => ADP + H+ + phosphate + Undecaprenyl-diphospho-N-acetylmuramoyl-(N-acetylglucosamine)-L-alanyl-D-isoglutaminyl-L-lysyl-D-alanyl-D-alanine  (cytosol)
   Genes: g.29563.CDS.1172

33. Undecaprenyl diphosphate synthase, EC 2.5.1.31
   Farnesyl diphosphate + 8 Isopentenyl diphosphate => 8 Diphosphate + Undecaprenyl diphosphate  (cytosol)

34. URFGTT, EC 2.1.1.-
   2-Octaprenyl-6-methoxy-1,4-benzoquinone + S-Adenosyl-L-methionine => 2-Octaprenyl-3-methyl-6-methoxy-1,4-benzoquinone + S-Adenosyl-L-homocysteine + H+  (cytosol)
   Genes: 1121102.3.355_13.peg

Genes: g.29563.CDS.852, g.29563.CDS.959, g.29563.CDS.706, 1121102.3.878_5_4.peg, g.29563.CDS.1172, g.29563.CDS.1163, g.29563.CDS.1272, g.29563.CDS.359, 1121102.3.490_3.peg, 1121102.3.888_3.peg, g.29563.CDS.1000, g.29563.CDS.1083, g.29563.CDS.918, g.29563.CDS.910, g.29563.CDS.130, g.29563.CDS.1682, g.29563.CDS.1031, g.29563.CDS.1689, g.29563.CDS.1088, 1121102.3.355_13.peg